One subsystem of Serinicoccus-marinus (paromita98/RECONSTRUCTION-OF-GENOME-SCALE-METABOLIC-MODEL), a genome-scale metabolic model of Serinicoccus marinus: 3 reactions and 1 gene.

1. Fe2+:NAD+ oxidoreductase, EC 1.16.1.7
   NADH + 2 fe3 -> H+ + NAD + 2 Fe2+  (cytosol)

2. Superoxide:superoxide oxidoreductase, EC 1.15.1.1
   2 H+ + 2 O2- -> H2O2 + O2  (cytosol)

3. L-methionine:2-oxo-acid aminotransferase, EC 2.6.1.88
   L-Methionine + 2-Oxo acid <-> H+ + 4-methylthio 2-oxobutyrate + L-Amino acid  (cytosol)
   Genes: NZ_CP043808_1_2096446_2097594

Subsystem: ethylene biosynthesis III (microbes)